One subsystem of GCA_010669225.1 (dienerlab/2026_strain_course), a genome-scale metabolic model of an organism or community that the file does not name: 6 reactions and 3 genes.

1. ATP:alpha-D-glucose-1-phosphate adenylyltransferase, EC 2.7.7.27
   ATP + Glucose-1-phosphate ⇌ PPi + ADPglucose  (cytosol)
   Genes: CP048627_1_2189

2. alpha-D-Glucose 1-phosphate 1,6-phosphomutase, EC 5.4.2.2
   Glucose-1-phosphate ⇌ D-glucose-6-phosphate  (cytosol)
   Genes: CP048627_1_2119

3. D-Ribose 1,5-phosphomutase, EC 5.4.2.7
   Ribose 1-phosphate ⇌ ribose-5-phosphate  (cytosol)
   Genes: CP048627_1_2119 or CP048627_1_517

4. alpha-D-Hexose 1-phosphate 1,6-phosphomutase, EC 5.4.2.2
   alpha-D-Hexose 1-phosphate ⇌ alpha-D-Hexose 6-phosphate  (cytosol)
   Genes: CP048627_1_2119

5. alpha-D-glucose 1,6-phosphomutase, EC 5.4.2.2
   Glucose-1-phosphate ⇌ beta-D-Glucose 6-phosphate  (cytosol)
   Genes: CP048627_1_2119

6. D-Ribose 1,5-phosphomutase, EC 5.4.2.7
   Ribose 1-phosphate ⇌ alpha-D-Ribose 5-phosphate  (cytosol)
   Genes: CP048627_1_2119 or CP048627_1_517

Genes: CP048627_1_2189, CP048627_1_2119, CP048627_1_517

Subsystem: glucosylglycerol biosynthesis